One subsystem of 29385.324 (emmamglass/PATHGENN), a genome-scale metabolic model of Staphylococcus saprophyticus: 6 reactions and 9 genes.
The model file names no subsystems; reactions are grouped by the subsystem or pathway that their identifiers have in BiGG, VMH, KEGG or MetaCyc, so a group may be only a fragment of its pathway.
Gene identifiers with a prefix, such as seqo:SE1039_23840, appear to be sequence matches in KEGG and can belong to other species.

1. scyllo-inositol:NADP+ oxidoreductase, EC 1.1.1.-, 1.1.1.371
   scyllo-Inositol + NADP <=> NADPH + H+ + 2-Inosose  (cytosol)
   Genes: seqo:SE1039_23840 or cbei:LF65_05390 or erm:EYR00_14325

2. 2,4,6/3,5-Pentahydroxycyclohexanone hydro-lyase, EC 4.2.1.44
   2-Inosose => DKDI + H2O  (cytosol)
   Genes: rup:DTQ70_21935

3. D-Chiro-Inositol:Nad+ Oxidoreductase, EC 1.1.1.18, 1.1.1.369
   (+)-chiro-inositol + NAD <=> (2R,3R,4S,5S,6R)-2,3,4,5,6-pentahydroxycyclohexanone + NADH + H+  (cytosol)
   Genes: ocn:CUC15_16785 or meku:HUW50_03535

4. 1D-myo-Inositol 1-phosphate phosphohydrolase, EC 3.1.3.25
   Inositol 1-phosphate + H2O => Phosphate + L-Inositol  (cytosol)
   Genes: ssp:SSP1682 or ssp:SSP0599

5. 1D-myo-Inositol 4-phosphate phosphohydrolase, EC 3.1.3.25
   Inositol 4-phosphate + H2O => Phosphate + L-Inositol  (cytosol)
   Genes: ssp:SSP1682 or ssp:SSP0599

6. Myo-Inositol-Hexaphosphate 3-Phosphohydrolase, EC 3.1.3.62, 3.1.3.8
   Phytate + H2O <=> Inositol 1,2,4,5,6-pentakisphosphate + Phosphate  (cytosol)
   Genes: glp:Glo7428_1096

Subsystem: Inositol phosphate metabolism